Transport, solvent extrusion in an organism or community that the file does not name
Subsystem of SRR9220310.asm1 (Gibbons-Lab/2021_microbiome_course_data), a genome-scale metabolic model of an organism or community that the file does not name. It holds 4 reactions and 3 genes.
The model file names no subsystems; reactions are grouped by the subsystem or pathway that their identifiers have in BiGG, VMH, KEGG or MetaCyc, so a group may be only a fragment of its pathway.

- Formaldehyde [cytosol] + H+ [periplasm] => Formaldehyde [extracellular space] + H+ [cytosol]. Formaldehyde extrusion pump, encoded by k141_53_15.
- H+ [periplasm] + Indole [cytosol] => H+ [cytosol] + Indole [extracellular space]. Indole transport out via proton antiport  cytosolexternal, encoded by k141_22_9 or k141_53_15.
- ATP [cytosol] + H2O [cytosol] + Phenylethyl alcohol [cytosol] => ADP [cytosol] + H+ [cytosol] + Phenylethyl alcohol [extracellular space] + Phosphate [cytosol]. Phenylethanol extrusiont via ABC system, encoded by k141_50_52.
- H+ [periplasm] + Toluene [cytosol] => H+ [cytosol] + Toluene [extracellular space]. Toluene  transport out via proton antiport  cytosolexternal, encoded by k141_22_9 or k141_53_15.